AGORA2 Staphylococcus aureus subsp aureus 3989, a genome-scale metabolic model of Staphylococcus aureus subsp aureus 3989: subsystems with one or two reactions

Polycyclic aromatic hydrocarbon degradation
- 1-Hydroxy-2-naphthoate + 2 H+ + NADH + O2 => 1,2-Naphthalenediol + CO2 + H2O + NAD+ in the cytosol. Salicylate hydroxylase (EC 1.14.13.1), encoded by B706_RS0100925.
- H+ + NADH + O2 + Salicylic acid, o-Hydroxybenzoic acid => Catechol + CO2 + H2O + NAD+ in the cytosol. salicylate,NADH:oxygen oxidoreductase (1-hydroxylating, decarboxylating) (EC 1.14.13.1), encoded by B706_RS0100925.

Benzoate degradation
- 2-Hydroxymuconate <=> 4-Oxalocrotonate in the cytosol. 4-oxalocrotonate tautomerase (EC 5.3.2.6), encoded by B706_RS0113365.

Vitamin B6 metabolism
- H2O + O-Phospho-4-hydroxy-L-threonine => 4-Hydroxy-L-threonine + phosphate in the cytosol. 4-Hydroxy-L-threonine synthase (EC 4.2.3.1), encoded by B706_RS0113170.
- Glyceraldehyde 3-phosphate + L-glutamine + D-ribulose 5-phosphate(2-) => L-glutamate + 3 H2O + H+ + phosphate + Pyridoxal 5-phosphate in the cytosol. Pyridoxine biosynthesis glutamine amidotransferase (EC 2.4.2.-), encoded by B706_RS0107415 or B706_RS0107410.

Aminobenzoate degradation
- 4-nitrophenyl phosphate(2-) + H2O => H+ + phosphate + 4-Hydroxynitrobenzene, p-Nitrophenol in the cytosol. 4-Nitrophenyl phosphate phosphohydrolase (EC 3.1.3.1, 3.1.3.2, 3.1.3.41), encoded by B706_RS0111115.
- Benzamide + H2O => benzoate + Ammonium in the cytosol. Acylamide aminohydrolase (EC 3.5.1.4), encoded by B706_RS0102210.

Methane metabolism
- formaldehyde + D-ribulose 5-phosphate(2-) <=> D-arabino-6-Phospho-hex-3-ulose in the cytosol. D-arabino-3-Hexulose 6-phosphate formaldehyde-lyase (EC 4.1.2.43), encoded by B706_RS0107670.
- D-arabino-6-Phospho-hex-3-ulose <=> D-Fructose 6-phosphate in the cytosol. 6-phospho-3-hexuloisomerase (EC 5.3.1.27), encoded by B706_RS0107675.

Oxidative phosphorylation
- 4 H+ [cytosol] + 0.5 O2 [cytosol] + Ubiquinol-8 [cytosol] => H2O [cytosol] + 4 H+ [extracellular space] + Ubiquinone-8 [cytosol]. Cytochrome Cbb3 oxidase (Ubiquinol) (EC 1.10.3.10), encoded by 1221453.3.752_10.peg or 1221453.3.753_9.peg or 1221453.3.754_11.peg or 1221453.3.755_12.peg.
- H2O + Diphosphate => H+ + 2 phosphate in the cytosol. Inorganic Diphosphatase (EC 3.6.1.1), encoded by B706_RS0101985.

tRNA Charging
- L-Glutamyl-tRNA(Glu) + H+ + NADPH => L-Glutamate 1-semialdehyde + NADP+ + tRNA (Glu) in the cytosol. glutamyl-tRNA reductase (EC 1.2.1.70), encoded by B706_RS0110550.
- ATP + L-glutamate + tRNA (Glu) => AMP + L-Glutamyl-tRNA(Glu) + Diphosphate in the cytosol. Glutamyl-tRNA synthetase (EC 6.1.1.17), encoded by B706_RS0107460.

Miscellaneous
- CO2 + H2O <=> H+ + Bicarbonate in the cytosol. Carboxylic Acid Dissociation (EC 4.2.1.1), no gene assigned.

Selenoamino acid metabolism
- H2O + selenomethionine <=> 2-Oxobutanoate + Methaneselenol + Ammonium in the cytosol. Cystathionine Gamma-Lyase (EC 4.4.1.1), encoded by 1221453.3.1159.peg.

Biosynthesis of siderophore group nonribosomal peptides
- H2O + Isochorismate => 2,3-Dihydro-2,3-dihydroxybenzoate + Pyruvate in the cytosol. isochorismatase (EC 3.3.2.1), encoded by B706_RS0111015.

Nitrogen metabolism
- NADH + 2 Nitric oxide + 2 O2 => H+ + NAD+ + 2 Nitrate in the cytosol. nitric oxide dioxygenase (EC 1.14.12.17), encoded by 1221453.3.948_87.peg.
- NADPH + 2 Nitric oxide + 2 O2 => H+ + NADP+ + 2 Nitrate in the cytosol. nitric oxide dioxygenase (EC 1.14.12.17), encoded by 1221453.3.948_87.peg.

Lipoate metabolism
- ATP + Lipoate <=> lipoyl-AMP(1-) + Diphosphate in the cytosol. RE1944 (EC 2.3.1.65), encoded by B706_RS0105660 or B706_RS0103965.

Sulfur metabolism
- 5 H+ + 3 NADPH + Sulfite => 3 H2O + Hydrogen sulfide + 3 NADP+ in the cytosol. sulfite reductase (NADPH2) (EC 1.8.1.2), encoded by 1221453.3.2041_15.peg.
- H+ + NADPH + Oxidized thioredoxin <=> NADP+ + Reduced thioredoxin in the cytosol. Thioredoxin reductase (EC 1.8.1.9), encoded by B706_RS0103090 or B706_RS0109195 or B706_RS0100570.

Others
- H2O + Peptide-L-methionine + Oxidized thioredoxin <=> Peptide-L-methionine (R)-S-oxide + Reduced thioredoxin in the cytosol. Peptide-methionine thioredoxin-disulfide S-oxidoreductase, encoded by B706_RS0108895.